SRR9222102.asm1 (Gibbons-Lab/2021_microbiome_course_data): Glyoxylate Metabolism
Organism: an organism or community that the file does not name
3 reactions and 5 genes.
The model file names no subsystems; reactions are grouped by the subsystem or pathway that their identifiers have in BiGG, VMH, KEGG or MetaCyc, so a group may be only a fragment of its pathway.

- ATP + (R)-Glycerate -> 3-Phospho-D-glycerate + ADP + H+ in the cytosol. Glycerate kinase (EC 2.7.1.31), encoded by k141_51_11 or k141_77_51. Rhea 23516, 23517; KEGG R01514; MetaNetX MNXR100328.
- Glyoxylate + H+ + Nicotinamide adenine dinucleotide - reduced -> Glycolate + Nicotinamide adenine dinucleotide in the cytosol. Glycolate dehydrogenase (NAD) (EC 1.1.1.26, 1.1.1.29, 1.1.1.79), encoded by k141_70_76 or k141_72_1 or k141_85_2. Rhea 18229, 18230; KEGG R00717; MetaNetX MNXR100331.
- Glyoxylate + H+ + Nicotinamide adenine dinucleotide phosphate - reduced -> Glycolate + Nicotinamide adenine dinucleotide phosphate in the cytosol. Glycolate dehydrogenase (NADP) (EC 1.1.1.79), encoded by k141_70_76 or k141_85_2. Rhea 10992, 10993; KEGG R00465; MetaNetX MNXR100332.